# Fatty acid metabolism - Streptomyces solicathayae
KEGG pathway ssli01212
Organism: Streptomyces solicathayae (Prokaryotes > Bacteria > Actinomycetota > Streptomyces)
Projected from a reference pathway through KEGG orthologs, so not all of it need apply to this organism.
Only part of this genome's gene assignments is listed here.
Class: Pathway map

[Reactions]
Acetyl-[acyl-carrier protein] + Malonyl-[acyl-carrier protein] => Acetoacetyl-[acp]. Acetyl-[acyl-carrier protein] + Malonyl-[acyl-carrier protein] <=> Acetoacetyl-[acp] + CO2 + Acyl-carrier protein (R04355, EC 2.3.1.179). Catalysed by 3-oxoacyl-[acyl-carrier-protein] synthase II: fabF (R2D22_25475).
Acetoacetyl-[acp] => (3R)-3-Hydroxybutanoyl-[acyl-carrier protein]. (3R)-3-Hydroxybutanoyl-[acyl-carrier protein] + NADP+ <=> Acetoacetyl-[acp] + NADPH + H+ (R04533, EC 1.1.1.100). Catalysed by 3-oxoacyl-[acyl-carrier protein] reductase: R2D22_15920, fabG (R2D22_28825).
Butyryl-[acp] + Malonyl-[acyl-carrier protein] => 3-Oxohexanoyl-[acp]. Butyryl-[acp] + Malonyl-[acyl-carrier protein] <=> 3-Oxohexanoyl-[acp] + CO2 + Acyl-carrier protein (R04952, EC 2.3.1.179). Catalysed by 3-oxoacyl-[acyl-carrier-protein] synthase II: fabF.
3-Oxohexanoyl-[acp] => (3R)-3-Hydroxyhexanoyl-[acyl-carrier protein]. (3R)-3-Hydroxyhexanoyl-[acyl-carrier protein] + NADP+ <=> 3-Oxohexanoyl-[acp] + NADPH + H+ (R04953, EC 1.1.1.100). Catalysed by 3-oxoacyl-[acyl-carrier protein] reductase: R2D22_15920, fabG.
Hexanoyl-[acp] + Malonyl-[acyl-carrier protein] => 3-Oxooctanoyl-[acp]. Hexanoyl-[acp] + Malonyl-[acyl-carrier protein] <=> 3-Oxooctanoyl-[acp] + CO2 + Acyl-carrier protein (R04957, EC 2.3.1.179). Catalysed by 3-oxoacyl-[acyl-carrier-protein] synthase II: fabF.
3-Oxooctanoyl-[acp] => (3R)-3-Hydroxyoctanoyl-[acyl-carrier protein]. (3R)-3-Hydroxyoctanoyl-[acyl-carrier protein] + NADP+ <=> 3-Oxooctanoyl-[acp] + NADPH + H+ (R04536, EC 1.1.1.100). Catalysed by 3-oxoacyl-[acyl-carrier protein] reductase: R2D22_15920, fabG.
Octanoyl-[acp] + Malonyl-[acyl-carrier protein] => 3-Oxodecanoyl-[acp]. Octanoyl-[acp] + Malonyl-[acyl-carrier protein] <=> 3-Oxodecanoyl-[acp] + CO2 + Acyl-carrier protein (R04960, EC 2.3.1.179). Catalysed by 3-oxoacyl-[acyl-carrier-protein] synthase II: fabF.
3-Oxodecanoyl-[acp] => (3R)-3-Hydroxydecanoyl-[acyl-carrier protein]. (3R)-3-Hydroxydecanoyl-[acyl-carrier protein] + NADP+ <=> 3-Oxodecanoyl-[acp] + NADPH (R04534, EC 1.1.1.100). Catalysed by 3-oxoacyl-[acyl-carrier protein] reductase: R2D22_15920, fabG.
Decanoyl-[acp] + Malonyl-[acyl-carrier protein] => 3-Oxododecanoyl-[acp]. Decanoyl-[acp] + Malonyl-[acyl-carrier protein] <=> 3-Oxododecanoyl-[acp] + CO2 + Acyl-carrier protein (R04963, EC 2.3.1.179). Catalysed by 3-oxoacyl-[acyl-carrier-protein] synthase II: fabF.
3-Oxododecanoyl-[acp] => (3R)-3-Hydroxydodecanoyl-[acyl-carrier protein]. (3R)-3-Hydroxydodecanoyl-[acyl-carrier protein] + NADP+ <=> 3-Oxododecanoyl-[acp] + NADPH + H+ (R04964, EC 1.1.1.100). Catalysed by 3-oxoacyl-[acyl-carrier protein] reductase: R2D22_15920, fabG.
Dodecanoyl-[acyl-carrier protein] + Malonyl-[acyl-carrier protein] => 3-Oxotetradecanoyl-[acp]. Dodecanoyl-[acyl-carrier protein] + Malonyl-[acyl-carrier protein] <=> 3-Oxotetradecanoyl-[acp] + CO2 + Acyl-carrier protein (R04726, EC 2.3.1.179). Catalysed by 3-oxoacyl-[acyl-carrier-protein] synthase II: fabF.
3-Oxotetradecanoyl-[acp] => (3R)-3-Hydroxytetradecanoyl-[acyl-carrier protein]. (3R)-3-Hydroxytetradecanoyl-[acyl-carrier protein] + NADP+ <=> 3-Oxotetradecanoyl-[acp] + NADPH + H+ (R04566, EC 1.1.1.100). Catalysed by 3-oxoacyl-[acyl-carrier protein] reductase: R2D22_15920, fabG.
Tetradecanoyl-[acp] + Malonyl-[acyl-carrier protein] => 3-Oxohexadecanoyl-[acp]. Tetradecanoyl-[acp] + Malonyl-[acyl-carrier protein] <=> 3-Oxohexadecanoyl-[acp] + CO2 + Acyl-carrier protein (R04968, EC 2.3.1.179). Catalysed by 3-oxoacyl-[acyl-carrier-protein] synthase II: fabF.
3-Oxohexadecanoyl-[acp] => (3R)-3-Hydroxypalmitoyl-[acyl-carrier protein]. (3R)-3-Hydroxypalmitoyl-[acyl-carrier protein] + NADP+ <=> 3-Oxohexadecanoyl-[acp] + NADPH + H+ (R04543, EC 1.1.1.100). Catalysed by 3-oxoacyl-[acyl-carrier protein] reductase: R2D22_15920, fabG.
3-Oxopalmitoyl-CoA <=> Tetradecanoyl-CoA + Acetyl-CoA. Tetradecanoyl-CoA + Acetyl-CoA <=> CoA + 3-Oxopalmitoyl-CoA (R03991, EC 2.3.1.16). Catalysed by acetyl-CoA acyltransferase: R2D22_31445.
3-Oxotetradecanoyl-CoA <=> Lauroyl-CoA + Acetyl-CoA. Lauroyl-CoA + Acetyl-CoA <=> CoA + 3-Oxotetradecanoyl-CoA (R03858, EC 2.3.1.16). Catalysed by acetyl-CoA acyltransferase: R2D22_31445.
3-Oxododecanoyl-CoA <=> Decanoyl-CoA + Acetyl-CoA. Decanoyl-CoA + Acetyl-CoA <=> CoA + 3-Oxododecanoyl-CoA (R04742, EC 2.3.1.16). Catalysed by acetyl-CoA acyltransferase: R2D22_31445.
3-Oxodecanoyl-CoA <=> Octanoyl-CoA + Acetyl-CoA. Octanoyl-CoA + Acetyl-CoA <=> CoA + 3-Oxodecanoyl-CoA (R03778, EC 2.3.1.16). Catalysed by acetyl-CoA acyltransferase: R2D22_31445.
3-Oxooctanoyl-CoA <=> Hexanoyl-CoA + Acetyl-CoA. Hexanoyl-CoA + Acetyl-CoA <=> CoA + 3-Oxooctanoyl-CoA (R04747, EC 2.3.1.16). Catalysed by acetyl-CoA acyltransferase: R2D22_31445.
3-Oxohexanoyl-CoA <=> Butanoyl-CoA + Acetyl-CoA. Acetyl-CoA + Butanoyl-CoA <=> CoA + 3-Oxohexanoyl-CoA (R01177, EC 2.3.1.16, 2.3.1.9). Catalysed by acetyl-CoA C-acetyltransferase: R2D22_34510; acetyl-CoA acyltransferase: R2D22_31445.
Acetoacetyl-CoA <=> Acetyl-CoA. 2 Acetyl-CoA <=> CoA + Acetoacetyl-CoA (R00238, EC 2.3.1.16, 2.3.1.9). Catalysed by acetyl-CoA C-acetyltransferase: R2D22_34510; acetyl-CoA acyltransferase: R2D22_31445.
Hexadecanoic acid => Palmitoyl-CoA. ATP + Hexadecanoic acid + CoA <=> AMP + Palmitoyl-CoA + Diphosphate (R01280, EC 6.2.1.3). Catalysed by long-chain-fatty-acid---CoA ligase: R2D22_34395.
Hexadecanoyl-[acp] => 3-Oxostearoyl-[acp]. Hexadecanoyl-[acp] + Malonyl-[acyl-carrier protein] <=> 3-Oxostearoyl-[acp] + Acyl-carrier protein + CO2 (R07762, EC 2.3.1.179). Catalysed by 3-oxoacyl-[acyl-carrier-protein] synthase II: fabF.
3-Oxostearoyl-[acp] => (3R)-3-Hydroxyoctadecanoyl-[acyl-carrier protein]. 3-Oxostearoyl-[acp] + NADPH + H+ <=> (3R)-3-Hydroxyoctadecanoyl-[acyl-carrier protein] + NADP+ (R07763, EC 1.1.1.100). Catalysed by 3-oxoacyl-[acyl-carrier protein] reductase: R2D22_15920, fabG.

[Modules complete in this genome]
beta-Oxidation, acyl-CoA synthesis (M00086)
beta-Oxidation (M00087)
